S1SBMLmodel (stellaprins/Human1_RPE-PR): Haem Degradation
Organism: Homo sapiens
3 reactions and 4 genes.

1. HOXG Heme + 3 NADPH + 3 Oxygen --> Globin + Biliverdin + CO + Fe2+ + 3 NADP + 3 H2O, EC 1.14.99.3
   3 Oxygen + 5 H + 3 NADPH + Heme -> 3 H2O + 3 NADP + Biliverdin + CO + Fe2  (cytosol)
   Genes: HMOX1 or HMOX2

2. BILIRED Biliverdin + NADPH + H+ --> Bilirubin + NADP+, EC 1.3.1.24
   H + NADPH + Biliverdin -> NADP + Bilirubin  (cytosol)
   Genes: BLVRB

3. BILIRED2 MitoCore Biliverdin + NADH + H+ --> Bilirubin + NAD+, EC 1.3.1.24
   H + NADH + Biliverdin -> NAD + Bilirubin  (cytosol)
   Genes: BLVRA

Genes: HMOX1, HMOX2, BLVRB, BLVRA